# Metabolic pathways - Stutzerimonas zhaodongensis (part 1 of 9)
KEGG pathway pzd01100
Organism: Stutzerimonas zhaodongensis (Prokaryotes > Bacteria > other Gammaproteobacteria > Stutzerimonas)
Projected from a reference pathway through KEGG orthologs, so not all of it need apply to this organism.
Class: Pathway map

[Fatty acid biosynthesis, elongation (module M00083, complete in this genome)]
(1) Acetyl-[acyl-carrier protein] + Malonyl-[acyl-carrier protein] <=> Acetoacetyl-[acp]. Acetyl-[acyl-carrier protein] + Malonyl-[acyl-carrier protein] <=> Acetoacetyl-[acp] + CO2 + Acyl-carrier protein (R04355, EC 2.3.1.179, 2.3.1.41). Catalysed by 3-oxoacyl-[acyl-carrier-protein] synthase I: KQ248_01340, fabB (KQ248_13860); 3-oxoacyl-[acyl-carrier-protein] synthase II: KQ248_01355, fabF (KQ248_19210).
(2) Acetoacetyl-[acp] <=> (3R)-3-Hydroxybutanoyl-[acyl-carrier protein]. (3R)-3-Hydroxybutanoyl-[acyl-carrier protein] + NADP+ <=> Acetoacetyl-[acp] + NADPH + H+ (R04533, EC 1.1.1.100). Catalysed by 3-oxoacyl-[acyl-carrier protein] reductase: fabG (KQ248_01350), fabG (KQ248_08375), KQ248_10505, KQ248_15140, fabG (KQ248_19220).
(3) (3R)-3-Hydroxybutanoyl-[acyl-carrier protein] <=> But-2-enoyl-[acyl-carrier protein]. (3R)-3-Hydroxybutanoyl-[acyl-carrier protein] <=> But-2-enoyl-[acyl-carrier protein] + H2O (R04428, EC 4.2.1.59). Catalysed by 3-hydroxyacyl-[acyl-carrier protein] dehydratase / trans-2-decenoyl-[acyl-carrier protein] isomerase: fabA (KQ248_13865); 3-hydroxyacyl-[acyl-carrier-protein] dehydratase: fabZ (KQ248_19745).
(4) But-2-enoyl-[acyl-carrier protein] <=> Butyryl-[acp]. Butyryl-[acp] + NAD+ <=> But-2-enoyl-[acyl-carrier protein] + NADH + H+ (R04429, EC 1.3.1.9). Catalysed by enoyl-[acyl-carrier protein] reductase I: KQ248_16460. Alternatively: Butyryl-[acp] + NADP+ <=> But-2-enoyl-[acyl-carrier protein] + NADPH + H+ (R04430, EC 1.3.1.10). Catalysed by enoyl-[acyl-carrier protein] reductase I: KQ248_16460.
(5) Butyryl-[acp] + Malonyl-[acyl-carrier protein] <=> 3-Oxohexanoyl-[acp]. Butyryl-[acp] + Malonyl-[acyl-carrier protein] <=> 3-Oxohexanoyl-[acp] + CO2 + Acyl-carrier protein (R04952, EC 2.3.1.179, 2.3.1.41). Catalysed by 3-oxoacyl-[acyl-carrier-protein] synthase I: KQ248_01340, fabB; 3-oxoacyl-[acyl-carrier-protein] synthase II: KQ248_01355, fabF.
(6) 3-Oxohexanoyl-[acp] <=> (3R)-3-Hydroxyhexanoyl-[acyl-carrier protein]. (3R)-3-Hydroxyhexanoyl-[acyl-carrier protein] + NADP+ <=> 3-Oxohexanoyl-[acp] + NADPH + H+ (R04953, EC 1.1.1.100). Catalysed by 3-oxoacyl-[acyl-carrier protein] reductase: fabG, KQ248_10505, KQ248_15140.
(7) (3R)-3-Hydroxyhexanoyl-[acyl-carrier protein] <=> trans-Hex-2-enoyl-[acp]. (3R)-3-Hydroxyhexanoyl-[acyl-carrier protein] <=> trans-Hex-2-enoyl-[acp] + H2O (R04954, EC 4.2.1.59). Catalysed by 3-hydroxyacyl-[acyl-carrier protein] dehydratase / trans-2-decenoyl-[acyl-carrier protein] isomerase: fabA; 3-hydroxyacyl-[acyl-carrier-protein] dehydratase: fabZ.
(8) trans-Hex-2-enoyl-[acp] <=> Hexanoyl-[acp]. Hexanoyl-[acp] + NAD+ <=> trans-Hex-2-enoyl-[acp] + NADH + H+ (R04955, EC 1.3.1.9). Catalysed by enoyl-[acyl-carrier protein] reductase I: KQ248_16460. Alternatively: Hexanoyl-[acp] + NADP+ <=> trans-Hex-2-enoyl-[acp] + NADPH + H+ (R04956, EC 1.3.1.10). Catalysed by enoyl-[acyl-carrier protein] reductase I: KQ248_16460.
(9) Hexanoyl-[acp] + Malonyl-[acyl-carrier protein] <=> 3-Oxooctanoyl-[acp]. Hexanoyl-[acp] + Malonyl-[acyl-carrier protein] <=> 3-Oxooctanoyl-[acp] + CO2 + Acyl-carrier protein (R04957, EC 2.3.1.179, 2.3.1.41). Catalysed by 3-oxoacyl-[acyl-carrier-protein] synthase I: KQ248_01340, fabB; 3-oxoacyl-[acyl-carrier-protein] synthase II: KQ248_01355, fabF.
(10) 3-Oxooctanoyl-[acp] <=> (3R)-3-Hydroxyoctanoyl-[acyl-carrier protein]. (3R)-3-Hydroxyoctanoyl-[acyl-carrier protein] + NADP+ <=> 3-Oxooctanoyl-[acp] + NADPH + H+ (R04536, EC 1.1.1.100). Catalysed by 3-oxoacyl-[acyl-carrier protein] reductase: fabG, KQ248_10505, KQ248_15140.
(11) (3R)-3-Hydroxyoctanoyl-[acyl-carrier protein] <=> trans-Oct-2-enoyl-[acp]. (3R)-3-Hydroxyoctanoyl-[acyl-carrier protein] <=> trans-Oct-2-enoyl-[acp] + H2O (R04537, EC 4.2.1.59). Catalysed by 3-hydroxyacyl-[acyl-carrier protein] dehydratase / trans-2-decenoyl-[acyl-carrier protein] isomerase: fabA; 3-hydroxyacyl-[acyl-carrier-protein] dehydratase: fabZ.
(12) trans-Oct-2-enoyl-[acp] <=> Octanoyl-[acp]. Octanoyl-[acp] + NAD+ <=> trans-Oct-2-enoyl-[acp] + NADH + H+ (R04958, EC 1.3.1.9). Catalysed by enoyl-[acyl-carrier protein] reductase I: KQ248_16460. Alternatively: Octanoyl-[acp] + NADP+ <=> trans-Oct-2-enoyl-[acp] + NADPH + H+ (R04959, EC 1.3.1.10). Catalysed by enoyl-[acyl-carrier protein] reductase I: KQ248_16460.
(13) Octanoyl-[acp] + Malonyl-[acyl-carrier protein] <=> 3-Oxodecanoyl-[acp]. Octanoyl-[acp] + Malonyl-[acyl-carrier protein] <=> 3-Oxodecanoyl-[acp] + CO2 + Acyl-carrier protein (R04960, EC 2.3.1.179, 2.3.1.41). Catalysed by 3-oxoacyl-[acyl-carrier-protein] synthase I: KQ248_01340, fabB; 3-oxoacyl-[acyl-carrier-protein] synthase II: KQ248_01355, fabF.
(14) 3-Oxodecanoyl-[acp] <=> (3R)-3-Hydroxydecanoyl-[acyl-carrier protein]. (3R)-3-Hydroxydecanoyl-[acyl-carrier protein] + NADP+ <=> 3-Oxodecanoyl-[acp] + NADPH (R04534, EC 1.1.1.100). Catalysed by 3-oxoacyl-[acyl-carrier protein] reductase: fabG, KQ248_10505, KQ248_15140.
(15) (3R)-3-Hydroxydecanoyl-[acyl-carrier protein] <=> trans-Dec-2-enoyl-[acp]. (3R)-3-Hydroxydecanoyl-[acyl-carrier protein] <=> trans-Dec-2-enoyl-[acp] + H2O (R04535, EC 4.2.1.59). Catalysed by 3-hydroxyacyl-[acyl-carrier protein] dehydratase / trans-2-decenoyl-[acyl-carrier protein] isomerase: fabA; 3-hydroxyacyl-[acyl-carrier-protein] dehydratase: fabZ.
(16) trans-Dec-2-enoyl-[acp] <=> Decanoyl-[acp]. Decanoyl-[acp] + NAD+ <=> trans-Dec-2-enoyl-[acp] + NADH + H+ (R04961, EC 1.3.1.9). Catalysed by enoyl-[acyl-carrier protein] reductase I: KQ248_16460. Alternatively: Decanoyl-[acp] + NADP+ <=> trans-Dec-2-enoyl-[acp] + NADPH + H+ (R04962, EC 1.3.1.10). Catalysed by enoyl-[acyl-carrier protein] reductase I: KQ248_16460.
(17) Decanoyl-[acp] + Malonyl-[acyl-carrier protein] <=> 3-Oxododecanoyl-[acp]. Decanoyl-[acp] + Malonyl-[acyl-carrier protein] <=> 3-Oxododecanoyl-[acp] + CO2 + Acyl-carrier protein (R04963, EC 2.3.1.179, 2.3.1.41). Catalysed by 3-oxoacyl-[acyl-carrier-protein] synthase I: KQ248_01340, fabB; 3-oxoacyl-[acyl-carrier-protein] synthase II: KQ248_01355, fabF.
(18) 3-Oxododecanoyl-[acp] <=> (3R)-3-Hydroxydodecanoyl-[acyl-carrier protein]. (3R)-3-Hydroxydodecanoyl-[acyl-carrier protein] + NADP+ <=> 3-Oxododecanoyl-[acp] + NADPH + H+ (R04964, EC 1.1.1.100). Catalysed by 3-oxoacyl-[acyl-carrier protein] reductase: fabG, KQ248_10505, KQ248_15140.
(19) (3R)-3-Hydroxydodecanoyl-[acyl-carrier protein] <=> trans-Dodec-2-enoyl-[acp]. (3R)-3-Hydroxydodecanoyl-[acyl-carrier protein] <=> trans-Dodec-2-enoyl-[acp] + H2O (R04965, EC 4.2.1.59). Catalysed by 3-hydroxyacyl-[acyl-carrier protein] dehydratase / trans-2-decenoyl-[acyl-carrier protein] isomerase: fabA; 3-hydroxyacyl-[acyl-carrier-protein] dehydratase: fabZ.
(20) trans-Dodec-2-enoyl-[acp] <=> Dodecanoyl-[acyl-carrier protein]. Dodecanoyl-[acyl-carrier protein] + NAD+ <=> trans-Dodec-2-enoyl-[acp] + NADH + H+ (R04724, EC 1.3.1.9). Catalysed by enoyl-[acyl-carrier protein] reductase I: KQ248_16460. Alternatively: Dodecanoyl-[acyl-carrier protein] + NADP+ <=> trans-Dodec-2-enoyl-[acp] + NADPH + H+ (R04725, EC 1.3.1.10). Catalysed by enoyl-[acyl-carrier protein] reductase I: KQ248_16460.
(21) Dodecanoyl-[acyl-carrier protein] + Malonyl-[acyl-carrier protein] <=> 3-Oxotetradecanoyl-[acp]. Dodecanoyl-[acyl-carrier protein] + Malonyl-[acyl-carrier protein] <=> 3-Oxotetradecanoyl-[acp] + CO2 + Acyl-carrier protein (R04726, EC 2.3.1.179, 2.3.1.41). Catalysed by 3-oxoacyl-[acyl-carrier-protein] synthase I: KQ248_01340, fabB; 3-oxoacyl-[acyl-carrier-protein] synthase II: KQ248_01355, fabF.
(22) 3-Oxotetradecanoyl-[acp] <=> (3R)-3-Hydroxytetradecanoyl-[acyl-carrier protein]. (3R)-3-Hydroxytetradecanoyl-[acyl-carrier protein] + NADP+ <=> 3-Oxotetradecanoyl-[acp] + NADPH + H+ (R04566, EC 1.1.1.100). Catalysed by 3-oxoacyl-[acyl-carrier protein] reductase: fabG, KQ248_10505, KQ248_15140.
(23) (3R)-3-Hydroxytetradecanoyl-[acyl-carrier protein] <=> trans-Tetradec-2-enoyl-[acp]. (3R)-3-Hydroxytetradecanoyl-[acyl-carrier protein] <=> trans-Tetradec-2-enoyl-[acp] + H2O (R04568, EC 4.2.1.59). Catalysed by 3-hydroxyacyl-[acyl-carrier protein] dehydratase / trans-2-decenoyl-[acyl-carrier protein] isomerase: fabA; 3-hydroxyacyl-[acyl-carrier-protein] dehydratase: fabZ.
(24) trans-Tetradec-2-enoyl-[acp] <=> Tetradecanoyl-[acp]. Tetradecanoyl-[acp] + NAD+ <=> trans-Tetradec-2-enoyl-[acp] + NADH + H+ (R04966, EC 1.3.1.9). Catalysed by enoyl-[acyl-carrier protein] reductase I: KQ248_16460. Alternatively: Tetradecanoyl-[acp] + NADP+ <=> trans-Tetradec-2-enoyl-[acp] + NADPH + H+ (R04967, EC 1.3.1.10). Catalysed by enoyl-[acyl-carrier protein] reductase I: KQ248_16460.
(25) Tetradecanoyl-[acp] + Malonyl-[acyl-carrier protein] <=> 3-Oxohexadecanoyl-[acp]. Tetradecanoyl-[acp] + Malonyl-[acyl-carrier protein] <=> 3-Oxohexadecanoyl-[acp] + CO2 + Acyl-carrier protein (R04968, EC 2.3.1.179, 2.3.1.41). Catalysed by 3-oxoacyl-[acyl-carrier-protein] synthase I: KQ248_01340, fabB; 3-oxoacyl-[acyl-carrier-protein] synthase II: KQ248_01355, fabF.
(26) 3-Oxohexadecanoyl-[acp] <=> (3R)-3-Hydroxypalmitoyl-[acyl-carrier protein]. (3R)-3-Hydroxypalmitoyl-[acyl-carrier protein] + NADP+ <=> 3-Oxohexadecanoyl-[acp] + NADPH + H+ (R04543, EC 1.1.1.100). Catalysed by 3-oxoacyl-[acyl-carrier protein] reductase: fabG, KQ248_10505, KQ248_15140.
(27) (3R)-3-Hydroxypalmitoyl-[acyl-carrier protein] <=> trans-Hexadec-2-enoyl-[acp]. (3R)-3-Hydroxypalmitoyl-[acyl-carrier protein] <=> trans-Hexadec-2-enoyl-[acp] + H2O (R04544, EC 4.2.1.59). Catalysed by 3-hydroxyacyl-[acyl-carrier protein] dehydratase / trans-2-decenoyl-[acyl-carrier protein] isomerase: fabA; 3-hydroxyacyl-[acyl-carrier-protein] dehydratase: fabZ.
(28) trans-Hexadec-2-enoyl-[acp] <=> Hexadecanoyl-[acp]. Hexadecanoyl-[acp] + NAD+ <=> trans-Hexadec-2-enoyl-[acp] + NADH + H+ (R04969, EC 1.3.1.9). Catalysed by enoyl-[acyl-carrier protein] reductase I: KQ248_16460. Alternatively: Hexadecanoyl-[acp] + NADP+ <=> trans-Hexadec-2-enoyl-[acp] + NADPH + H+ (R04970, EC 1.3.1.10). Catalysed by enoyl-[acyl-carrier protein] reductase I: KQ248_16460.

[beta-Oxidation (module M00087, complete in this genome)]
(1) Palmitoyl-CoA <=> trans-Hexadec-2-enoyl-CoA. Palmitoyl-CoA + FAD <=> trans-Hexadec-2-enoyl-CoA + FADH2 (R01279, EC 1.3.8.7, 1.3.99.-). Catalysed by acyl-CoA dehydrogenase: KQ248_11565, KQ248_16600, KQ248_22245; acyl-CoA dehydrogenase: KQ248_17755.
(2) trans-Hexadec-2-enoyl-CoA <=> (S)-3-Hydroxyhexadecanoyl-CoA. (S)-3-Hydroxyhexadecanoyl-CoA <=> trans-Hexadec-2-enoyl-CoA + H2O (R04738, EC 4.2.1.17). Catalysed by enoyl-CoA hydratase: KQ248_22525; 3-hydroxyacyl-CoA dehydrogenase / enoyl-CoA hydratase / 3-hydroxybutyryl-CoA epimerase / enoyl-CoA isomerase: fadB (KQ248_18280).
(3) (S)-3-Hydroxyhexadecanoyl-CoA <=> 3-Oxopalmitoyl-CoA. (S)-3-Hydroxyhexadecanoyl-CoA + NAD+ <=> 3-Oxopalmitoyl-CoA + NADH + H+ (R04737, EC 1.1.1.35). Catalysed by 3-hydroxyacyl-CoA dehydrogenase / enoyl-CoA hydratase / 3-hydroxybutyryl-CoA epimerase / enoyl-CoA isomerase: fadB; 3-hydroxyacyl-CoA dehydrogenase: KQ248_05025.
(4) 3-Oxopalmitoyl-CoA <=> Tetradecanoyl-CoA + Acetyl-CoA. Tetradecanoyl-CoA + Acetyl-CoA <=> CoA + 3-Oxopalmitoyl-CoA (R03991, EC 2.3.1.16). Catalysed by acetyl-CoA acyltransferase: KQ248_17820, fadA (KQ248_18275).
(5) Tetradecanoyl-CoA <=> trans-Tetradec-2-enoyl-CoA. Tetradecanoyl-CoA + FAD <=> trans-Tetradec-2-enoyl-CoA + FADH2 (R03990, EC 1.3.8.7, 1.3.99.-). Catalysed by acyl-CoA dehydrogenase: KQ248_11565, KQ248_16600, KQ248_22245; acyl-CoA dehydrogenase: KQ248_17755.
(6) trans-Tetradec-2-enoyl-CoA <=> (S)-3-Hydroxytetradecanoyl-CoA. (S)-3-Hydroxytetradecanoyl-CoA <=> trans-Tetradec-2-enoyl-CoA + H2O (R04740, EC 4.2.1.17). Catalysed by enoyl-CoA hydratase: KQ248_22525; 3-hydroxyacyl-CoA dehydrogenase / enoyl-CoA hydratase / 3-hydroxybutyryl-CoA epimerase / enoyl-CoA isomerase: fadB.
(7) (S)-3-Hydroxytetradecanoyl-CoA <=> 3-Oxotetradecanoyl-CoA. (S)-3-Hydroxytetradecanoyl-CoA + NAD+ <=> 3-Oxotetradecanoyl-CoA + NADH (R04739, EC 1.1.1.35). Catalysed by 3-hydroxyacyl-CoA dehydrogenase / enoyl-CoA hydratase / 3-hydroxybutyryl-CoA epimerase / enoyl-CoA isomerase: fadB; 3-hydroxyacyl-CoA dehydrogenase: KQ248_05025.
(8) 3-Oxotetradecanoyl-CoA <=> Lauroyl-CoA + Acetyl-CoA. Lauroyl-CoA + Acetyl-CoA <=> CoA + 3-Oxotetradecanoyl-CoA (R03858, EC 2.3.1.16). Catalysed by acetyl-CoA acyltransferase: KQ248_17820, fadA.
(9) Lauroyl-CoA <=> 2-trans-Dodecenoyl-CoA. Lauroyl-CoA + FAD <=> 2-trans-Dodecenoyl-CoA + FADH2 (R03857, EC 1.3.8.7, 1.3.99.-). Catalysed by acyl-CoA dehydrogenase: KQ248_11565, KQ248_16600, KQ248_22245; acyl-CoA dehydrogenase: KQ248_17755.
(10) 2-trans-Dodecenoyl-CoA <=> (S)-3-Hydroxydodecanoyl-CoA. (S)-3-Hydroxydodecanoyl-CoA <=> 2-trans-Dodecenoyl-CoA + H2O (R04170, EC 4.2.1.17). Catalysed by enoyl-CoA hydratase: KQ248_22525; 3-hydroxyacyl-CoA dehydrogenase / enoyl-CoA hydratase / 3-hydroxybutyryl-CoA epimerase / enoyl-CoA isomerase: fadB.
(11) (S)-3-Hydroxydodecanoyl-CoA <=> 3-Oxododecanoyl-CoA. (S)-3-Hydroxydodecanoyl-CoA + NAD+ <=> 3-Oxododecanoyl-CoA + NADH + H+ (R04741, EC 1.1.1.35). Catalysed by 3-hydroxyacyl-CoA dehydrogenase / enoyl-CoA hydratase / 3-hydroxybutyryl-CoA epimerase / enoyl-CoA isomerase: fadB; 3-hydroxyacyl-CoA dehydrogenase: KQ248_05025.
(12) 3-Oxododecanoyl-CoA <=> Decanoyl-CoA + Acetyl-CoA. Decanoyl-CoA + Acetyl-CoA <=> CoA + 3-Oxododecanoyl-CoA (R04742, EC 2.3.1.16). Catalysed by acetyl-CoA acyltransferase: KQ248_17820, fadA.
(13) Decanoyl-CoA <=> trans-Dec-2-enoyl-CoA. Decanoyl-CoA + FAD <=> trans-Dec-2-enoyl-CoA + FADH2 (R04754, EC 1.3.8.7, 1.3.99.-). Catalysed by acyl-CoA dehydrogenase: KQ248_11565, KQ248_16600, KQ248_22245; acyl-CoA dehydrogenase: KQ248_17755.
(14) trans-Dec-2-enoyl-CoA <=> (S)-Hydroxydecanoyl-CoA. (S)-Hydroxydecanoyl-CoA <=> trans-Dec-2-enoyl-CoA + H2O (R04744, EC 4.2.1.17). Catalysed by enoyl-CoA hydratase: KQ248_22525; 3-hydroxyacyl-CoA dehydrogenase / enoyl-CoA hydratase / 3-hydroxybutyryl-CoA epimerase / enoyl-CoA isomerase: fadB.
(15) (S)-Hydroxydecanoyl-CoA <=> 3-Oxodecanoyl-CoA. (S)-Hydroxydecanoyl-CoA + NAD+ <=> 3-Oxodecanoyl-CoA + NADH + H+ (R04743, EC 1.1.1.35). Catalysed by 3-hydroxyacyl-CoA dehydrogenase: KQ248_05025.
(16) 3-Oxodecanoyl-CoA <=> Octanoyl-CoA + Acetyl-CoA. Octanoyl-CoA + Acetyl-CoA <=> CoA + 3-Oxodecanoyl-CoA (R03778, EC 2.3.1.16). Catalysed by acetyl-CoA acyltransferase: KQ248_17820, fadA.
(17) Octanoyl-CoA <=> trans-Oct-2-enoyl-CoA. Octanoyl-CoA + FAD <=> trans-Oct-2-enoyl-CoA + FADH2 (R03777, EC 1.3.8.7, 1.3.99.-). Catalysed by acyl-CoA dehydrogenase: KQ248_11565, KQ248_16600, KQ248_22245; acyl-CoA dehydrogenase: KQ248_17755.
(18) trans-Oct-2-enoyl-CoA <=> (S)-3-Hydroxyoctanoyl-CoA. (S)-3-Hydroxyoctanoyl-CoA <=> trans-Oct-2-enoyl-CoA + H2O (R04746, EC 4.2.1.17). Catalysed by enoyl-CoA hydratase: KQ248_22525; 3-hydroxyacyl-CoA dehydrogenase / enoyl-CoA hydratase / 3-hydroxybutyryl-CoA epimerase / enoyl-CoA isomerase: fadB.
(19) (S)-3-Hydroxyoctanoyl-CoA <=> 3-Oxooctanoyl-CoA. (S)-3-Hydroxyoctanoyl-CoA + NAD+ <=> 3-Oxooctanoyl-CoA + NADH + H+ (R04745, EC 1.1.1.35). Catalysed by 3-hydroxyacyl-CoA dehydrogenase / enoyl-CoA hydratase / 3-hydroxybutyryl-CoA epimerase / enoyl-CoA isomerase: fadB; 3-hydroxyacyl-CoA dehydrogenase: KQ248_05025.
(20) 3-Oxooctanoyl-CoA <=> Hexanoyl-CoA + Acetyl-CoA. Hexanoyl-CoA + Acetyl-CoA <=> CoA + 3-Oxooctanoyl-CoA (R04747, EC 2.3.1.16). Catalysed by acetyl-CoA acyltransferase: KQ248_17820, fadA.
(21) Hexanoyl-CoA <=> trans-Hex-2-enoyl-CoA. Hexanoyl-CoA + FAD <=> trans-Hex-2-enoyl-CoA + FADH2 (R04751, EC 1.3.8.1, 1.3.8.7, 1.3.99.-). Catalysed by butyryl-CoA dehydrogenase: KQ248_15010; acyl-CoA dehydrogenase: KQ248_11565, KQ248_16600, KQ248_22245; acyl-CoA dehydrogenase: KQ248_17755.
(22) trans-Hex-2-enoyl-CoA <=> (S)-Hydroxyhexanoyl-CoA. (S)-Hydroxyhexanoyl-CoA <=> trans-Hex-2-enoyl-CoA + H2O (R04749, EC 4.2.1.17). Catalysed by enoyl-CoA hydratase: KQ248_22525; 3-hydroxyacyl-CoA dehydrogenase / enoyl-CoA hydratase / 3-hydroxybutyryl-CoA epimerase / enoyl-CoA isomerase: fadB.
(23) (S)-Hydroxyhexanoyl-CoA <=> 3-Oxohexanoyl-CoA. (S)-Hydroxyhexanoyl-CoA + NAD+ <=> 3-Oxohexanoyl-CoA + NADH + H+ (R04748, EC 1.1.1.35). Catalysed by 3-hydroxyacyl-CoA dehydrogenase / enoyl-CoA hydratase / 3-hydroxybutyryl-CoA epimerase / enoyl-CoA isomerase: fadB; 3-hydroxyacyl-CoA dehydrogenase: KQ248_05025.
(24) 3-Oxohexanoyl-CoA <=> Butanoyl-CoA + Acetyl-CoA. Acetyl-CoA + Butanoyl-CoA <=> CoA + 3-Oxohexanoyl-CoA (R01177, EC 2.3.1.16, 2.3.1.9). Catalysed by acetyl-CoA C-acetyltransferase: KQ248_14475, KQ248_14755, KQ248_15005, KQ248_21435; acetyl-CoA acyltransferase: KQ248_17820, fadA.
(25) Butanoyl-CoA <=> Crotonoyl-CoA. Butanoyl-CoA + FAD <=> FADH2 + Crotonoyl-CoA (R01175, EC 1.3.8.1, 1.3.8.7, 1.3.99.-). Catalysed by butyryl-CoA dehydrogenase: KQ248_15010; acyl-CoA dehydrogenase: KQ248_11565, KQ248_16600, KQ248_22245; acyl-CoA dehydrogenase: KQ248_17755.
(26) Crotonoyl-CoA <=> (S)-3-Hydroxybutanoyl-CoA. (S)-3-Hydroxybutanoyl-CoA <=> Crotonoyl-CoA + H2O (R03026, EC 4.2.1.17). Catalysed by enoyl-CoA hydratase: KQ248_22525; 3-hydroxyacyl-CoA dehydrogenase / enoyl-CoA hydratase / 3-hydroxybutyryl-CoA epimerase / enoyl-CoA isomerase: fadB.
(27) (S)-3-Hydroxybutanoyl-CoA <=> Acetoacetyl-CoA. (S)-3-Hydroxybutanoyl-CoA + NAD+ <=> Acetoacetyl-CoA + NADH + H+ (R01975, EC 1.1.1.35). Catalysed by 3-hydroxyacyl-CoA dehydrogenase / enoyl-CoA hydratase / 3-hydroxybutyryl-CoA epimerase / enoyl-CoA isomerase: fadB; 3-hydroxyacyl-CoA dehydrogenase: KQ248_05025.
(28) Acetoacetyl-CoA <=> Acetyl-CoA. 2 Acetyl-CoA <=> CoA + Acetoacetyl-CoA (R00238, EC 2.3.1.16, 2.3.1.9). Catalysed by acetyl-CoA C-acetyltransferase: KQ248_14475, KQ248_14755, KQ248_15005, KQ248_21435; acetyl-CoA acyltransferase: KQ248_17820, fadA.

[Citrate cycle (TCA cycle, Krebs cycle) (module M00009, complete in this genome)]
(1) Acetyl-CoA + Oxaloacetate <=> Citrate. Citrate + CoA <=> Acetyl-CoA + H2O + Oxaloacetate (R00351, EC 2.3.3.1, 2.3.3.5). Catalysed by citrate synthase: gltA (KQ248_13770); 2-methylcitrate synthase: prpC (KQ248_14075).
(2) Citrate <=> Isocitrate. Citrate <=> cis-Aconitate + H2O (R01325, EC 4.2.1.3). Catalysed by aconitate hydratase: acnA (KQ248_16725); aconitate hydratase 2 / 2-methylisocitrate dehydratase: acnB (KQ248_16210). Then: Isocitrate <=> cis-Aconitate + H2O (R01900, EC 4.2.1.3). Catalysed by aconitate hydratase: acnA; aconitate hydratase 2 / 2-methylisocitrate dehydratase: acnB. Alternatively: Citrate <=> Isocitrate (R01324, EC 4.2.1.3). Catalysed by aconitate hydratase: acnA; aconitate hydratase 2 / 2-methylisocitrate dehydratase: acnB.
(3) Isocitrate <=> 2-Oxoglutarate. Isocitrate + NADP+ <=> Oxalosuccinate + NADPH + H+ (R01899, EC 1.1.1.42). Catalysed by isocitrate dehydrogenase: KQ248_14175, icd (KQ248_14180). Then: Oxalosuccinate <=> 2-Oxoglutarate + CO2 (R00268, EC 1.1.1.42). Catalysed by isocitrate dehydrogenase: KQ248_14175, icd. Alternatively: Isocitrate + NADP+ <=> 2-Oxoglutarate + CO2 + NADPH + H+ (R00267, EC 1.1.1.42). Catalysed by isocitrate dehydrogenase: KQ248_14175, icd.
(4) 2-Oxoglutarate + Enzyme N6-(lipoyl)lysine => [Dihydrolipoyllysine-residue succinyltransferase] S-succinyldihydrolipoyllysine. 2-Oxoglutarate + Thiamin diphosphate <=> 3-Carboxy-1-hydroxypropyl-ThPP + CO2 (R00621, EC 1.2.4.2). Catalysed by 2-oxoglutarate dehydrogenase E1 component: KQ248_13795. Then: 3-Carboxy-1-hydroxypropyl-ThPP + Enzyme N6-(lipoyl)lysine <=> [Dihydrolipoyllysine-residue succinyltransferase] S-succinyldihydrolipoyllysine + Thiamin diphosphate (R03316, EC 1.2.4.2). Catalysed by 2-oxoglutarate dehydrogenase E1 component: KQ248_13795. Alternatively: 2-Oxoglutarate + Enzyme N6-(lipoyl)lysine <=> [Dihydrolipoyllysine-residue succinyltransferase] S-succinyldihydrolipoyllysine + CO2 (R01700, EC 1.2.4.2). Catalysed by 2-oxoglutarate dehydrogenase E1 component: KQ248_13795.
(5) [Dihydrolipoyllysine-residue succinyltransferase] S-succinyldihydrolipoyllysine => Succinyl-CoA + Enzyme N6-(dihydrolipoyl)lysine. Succinyl-CoA + Enzyme N6-(dihydrolipoyl)lysine <=> CoA + [Dihydrolipoyllysine-residue succinyltransferase] S-succinyldihydrolipoyllysine (R02570, EC 2.3.1.61). Catalysed by 2-oxoglutarate dehydrogenase E2 component (dihydrolipoamide succinyltransferase): odhB (KQ248_13800).
(6) Enzyme N6-(dihydrolipoyl)lysine <=> Enzyme N6-(lipoyl)lysine. Enzyme N6-(dihydrolipoyl)lysine + NAD+ <=> Enzyme N6-(lipoyl)lysine + NADH + H+ (R07618, EC 1.8.1.4). Catalysed by dihydrolipoyl dehydrogenase: lpdA (KQ248_13805).
(7) Succinyl-CoA <=> Succinate. ATP + Succinate + CoA <=> ADP + Orthophosphate + Succinyl-CoA (R00405, EC 6.2.1.5). Catalysed by succinyl-CoA synthetase alpha subunit: sucD (KQ248_13815); succinyl-CoA synthetase beta subunit: sucC (KQ248_13810). Alternatively: Succinyl-CoA + Acetate <=> Acetyl-CoA + Succinate (R10343, EC 2.8.3.18). Catalysed by succinyl-CoA:acetate CoA-transferase: KQ248_18895.
(8) Succinate <=> Fumarate. Quinone + Succinate <=> Hydroquinone + Fumarate (R02164, EC 1.3.5.1). Catalysed by succinate dehydrogenase flavoprotein subunit: sdhA (KQ248_13785); succinate dehydrogenase iron-sulfur subunit: KQ248_13790; succinate dehydrogenase cytochrome b subunit: sdhC (KQ248_13775); succinate dehydrogenase membrane anchor subunit: sdhD (KQ248_13780).
(9) Fumarate <=> (S)-Malate. (S)-Malate <=> Fumarate + H2O (R01082, EC 4.2.1.2). Catalysed by fumarate hydratase, class I: KQ248_21060; fumarate hydratase, class II: KQ248_17815.
(10) (S)-Malate <=> Oxaloacetate. (S)-Malate + Quinone <=> Oxaloacetate + Hydroquinone (R00361, EC 1.1.5.4). Catalysed by malate dehydrogenase (quinone): mqo (KQ248_21265).

[De novo purine biosynthesis, PRPP + glutamine => IMP (module M00048, complete in this genome)]
(1) 5-Phospho-alpha-D-ribose 1-diphosphate + L-Glutamine <=> 5-Phosphoribosylamine. 5-Phosphoribosylamine + Diphosphate + L-Glutamate <=> L-Glutamine + 5-Phospho-alpha-D-ribose 1-diphosphate + H2O (R01072, EC 2.4.2.14). Catalysed by amidophosphoribosyltransferase: purF (KQ248_13230).
(2) 5-Phosphoribosylamine <=> 5'-Phosphoribosylglycinamide. ATP + 5-Phosphoribosylamine + Glycine <=> ADP + Orthophosphate + 5'-Phosphoribosylglycinamide (R04144, EC 6.3.4.13). Catalysed by phosphoribosylamine---glycine ligase: purD (KQ248_09980).
(3) 5'-Phosphoribosylglycinamide <=> 5'-Phosphoribosyl-N-formylglycinamide. 10-Formyltetrahydrofolate + 5'-Phosphoribosylglycinamide <=> Tetrahydrofolate + 5'-Phosphoribosyl-N-formylglycinamide (R04325, EC 2.1.2.2). Catalysed by phosphoribosylglycinamide formyltransferase 1: purN (KQ248_19070). Alternatively: Formate + ATP + 5'-Phosphoribosylglycinamide <=> ADP + Orthophosphate + 5'-Phosphoribosyl-N-formylglycinamide (R06974, EC 6.3.1.21). Catalysed by phosphoribosylglycinamide formyltransferase 2: purT (KQ248_20845).
(4) 5'-Phosphoribosyl-N-formylglycinamide <=> 2-(Formamido)-N1-(5'-phosphoribosyl)acetamidine. ATP + 5'-Phosphoribosyl-N-formylglycinamide + L-Glutamine + H2O <=> ADP + Orthophosphate + 2-(Formamido)-N1-(5'-phosphoribosyl)acetamidine + L-Glutamate (R04463, EC 6.3.5.3). Catalysed by phosphoribosylformylglycinamidine synthase: purL (KQ248_20890).
(5) 2-(Formamido)-N1-(5'-phosphoribosyl)acetamidine <=> Aminoimidazole ribotide. ATP + 2-(Formamido)-N1-(5'-phosphoribosyl)acetamidine <=> ADP + Orthophosphate + Aminoimidazole ribotide (R04208, EC 6.3.3.1). Catalysed by phosphoribosylformylglycinamidine cyclo-ligase: purM (KQ248_19065).
(6) Aminoimidazole ribotide <=> 5-Carboxyamino-1-(5-phospho-D-ribosyl)imidazole. ATP + Aminoimidazole ribotide + HCO3- <=> ADP + Orthophosphate + 5-Carboxyamino-1-(5-phospho-D-ribosyl)imidazole (R07404, EC 6.3.4.18). Catalysed by 5-(carboxyamino)imidazole ribonucleotide synthase: KQ248_05770.
(7) 5-Carboxyamino-1-(5-phospho-D-ribosyl)imidazole <=> 1-(5-Phospho-D-ribosyl)-5-amino-4-imidazolecarboxylate (R07405, EC 5.4.99.18). Catalysed by 5-(carboxyamino)imidazole ribonucleotide mutase: purE (KQ248_05765).
(8) 1-(5-Phospho-D-ribosyl)-5-amino-4-imidazolecarboxylate <=> 1-(5'-Phosphoribosyl)-5-amino-4-(N-succinocarboxamide)-imidazole. ATP + 1-(5-Phospho-D-ribosyl)-5-amino-4-imidazolecarboxylate + L-Aspartate <=> ADP + Orthophosphate + 1-(5'-Phosphoribosyl)-5-amino-4-(N-succinocarboxamide)-imidazole (R04591, EC 6.3.2.6). Catalysed by phosphoribosylaminoimidazole-succinocarboxamide synthase: KQ248_18850.
(9) 1-(5'-Phosphoribosyl)-5-amino-4-(N-succinocarboxamide)-imidazole <=> 1-(5'-Phosphoribosyl)-5-amino-4-imidazolecarboxamide. 1-(5'-Phosphoribosyl)-5-amino-4-(N-succinocarboxamide)-imidazole <=> Fumarate + 1-(5'-Phosphoribosyl)-5-amino-4-imidazolecarboxamide (R04559, EC 4.3.2.2). Catalysed by adenylosuccinate lyase: purB (KQ248_14155).
(10) 1-(5'-Phosphoribosyl)-5-amino-4-imidazolecarboxamide <=> 1-(5'-Phosphoribosyl)-5-formamido-4-imidazolecarboxamide. 10-Formyltetrahydrofolate + 1-(5'-Phosphoribosyl)-5-amino-4-imidazolecarboxamide <=> Tetrahydrofolate + 1-(5'-Phosphoribosyl)-5-formamido-4-imidazolecarboxamide (R04560, EC 2.1.2.3). Catalysed by phosphoribosylaminoimidazolecarboxamide formyltransferase / IMP cyclohydrolase: purH (KQ248_09985).
(11) 1-(5'-Phosphoribosyl)-5-formamido-4-imidazolecarboxamide <=> IMP. IMP + H2O <=> 1-(5'-Phosphoribosyl)-5-formamido-4-imidazolecarboxamide (R01127, EC 3.5.4.10). Catalysed by phosphoribosylaminoimidazolecarboxamide formyltransferase / IMP cyclohydrolase: purH.

[Valine/isoleucine biosynthesis, pyruvate => valine / 2-oxobutanoate => isoleucine (module M00019, complete in this genome)]
(1) Pyruvate <=> (S)-2-Acetolactate. (S)-2-Acetolactate + CO2 <=> 2 Pyruvate (R00226, EC 2.2.1.6). Catalysed by acetolactate synthase I/II/III large subunit: KQ248_10090; acetolactate synthase I/III small subunit: ilvN (KQ248_10095).
(2) (S)-2-Acetolactate <=> 3-Hydroxy-3-methyl-2-oxobutanoic acid (R05071, EC 1.1.1.86). Catalysed by ketol-acid reductoisomerase: ilvC (KQ248_10100).
(3) 3-Hydroxy-3-methyl-2-oxobutanoic acid => (R)-2,3-Dihydroxy-3-methylbutanoate. (R)-2,3-Dihydroxy-3-methylbutanoate + NADP+ <=> 3-Hydroxy-3-methyl-2-oxobutanoic acid + NADPH + H+ (R04440, EC 1.1.1.86). Catalysed by ketol-acid reductoisomerase: ilvC.
* Alternative to steps 2-3: (S)-2-Acetolactate => (R)-2,3-Dihydroxy-3-methylbutanoate. (R)-2,3-Dihydroxy-3-methylbutanoate + NADP+ <=> (S)-2-Acetolactate + NADPH + H+ (R04439, EC 1.1.1.86). Catalysed by ketol-acid reductoisomerase: ilvC.
(4) (R)-2,3-Dihydroxy-3-methylbutanoate <=> 3-Methyl-2-oxobutanoic acid. (R)-2,3-Dihydroxy-3-methylbutanoate <=> 3-Methyl-2-oxobutanoic acid + H2O (R04441, EC 4.2.1.9). Catalysed by dihydroxy-acid dehydratase: ilvD (KQ248_06315).
(5) 3-Methyl-2-oxobutanoic acid <=> L-Valine. L-Valine + 2-Oxoglutarate <=> 3-Methyl-2-oxobutanoic acid + L-Glutamate (R01214, EC 2.6.1.42). Catalysed by branched-chain amino acid aminotransferase: ilvE (KQ248_07225).
(6) New starting compound: 2-Oxobutanoate <=> (S)-2-Aceto-2-hydroxybutanoate. Pyruvate + 2-Oxobutanoate <=> (S)-2-Aceto-2-hydroxybutanoate + CO2 (R08648, EC 2.2.1.6). Catalysed by acetolactate synthase I/II/III large subunit: KQ248_10090; acetolactate synthase I/III small subunit: ilvN.
(7) (S)-2-Aceto-2-hydroxybutanoate <=> (R)-3-Hydroxy-3-methyl-2-oxopentanoate (R05069, EC 1.1.1.86). Catalysed by ketol-acid reductoisomerase: ilvC.
(8) (R)-3-Hydroxy-3-methyl-2-oxopentanoate => (R)-2,3-Dihydroxy-3-methylpentanoate. (R)-2,3-Dihydroxy-3-methylpentanoate + NADP+ <=> (R)-3-Hydroxy-3-methyl-2-oxopentanoate + NADPH + H+ (R05068, EC 1.1.1.86). Catalysed by ketol-acid reductoisomerase: ilvC.
(9) (R)-2,3-Dihydroxy-3-methylpentanoate <=> (S)-3-Methyl-2-oxopentanoic acid. (R)-2,3-Dihydroxy-3-methylpentanoate <=> (S)-3-Methyl-2-oxopentanoic acid + H2O (R05070, EC 4.2.1.9). Catalysed by dihydroxy-acid dehydratase: ilvD.
(10) (S)-3-Methyl-2-oxopentanoic acid <=> L-Isoleucine. L-Isoleucine + 2-Oxoglutarate <=> (S)-3-Methyl-2-oxopentanoic acid + L-Glutamate (R02199, EC 2.6.1.42). Catalysed by branched-chain amino acid aminotransferase: ilvE.
